One subsystem of Path2Models BMID000000142687, a genome-scale metabolic model of Streptococcus equi subsp. zooepidemicus (strain ATCC 35246 / C74-63): 1 reaction and 3 genes.
The model assigns no subsystems; reactions are grouped by the KEGG pathway of their KEGG reaction, so a group may be only a fragment of its pathway. Arrows are two-way because the pipeline did not curate directions.

1. sedoheptulose-7-phosphate:D-glyceraldehyde-3-phosphate glycolaldehydetransferase, EC 2.2.1.-, 2.2.1.1
   sedoheptulose 7-phosphate(2-) + 1-deoxy-1-imino-D-erythrose 4-phosphate ⇌ 3-amino-3-deoxy-D-fructose 6-phosphate + D-ribose 5-phosphate  (intracellular)
   Genes: SeseC_00135 or SeseC_00137 or SeseC_02141
   KEGG R06590

Subsystem: Biosynthesis of ansamycins